One subsystem of AGORA2 Staphylococcus aureus A9754, a genome-scale metabolic model of Staphylococcus aureus A9754, version 2.01: 11 reactions and 12 genes.

1. 3-deoxy-D-arabino-heptulosonate 7-phosphate synthetase, EC 4.1.2.15
   D-Erythrose 4-phosphate + H2O + Phosphoenolpyruvate -> 2-Dehydro-3-deoxy-D-arabino-heptonate 7-phosphate + phosphate  (cytosol)
   Genes: unknown gene and SKAG_RS14315 and unknown gene
   MetaNetX MNXR1486

2. 3-dehydroquinate synthase, EC 4.2.3.4
   2-Dehydro-3-deoxy-D-arabino-heptonate 7-phosphate -> 3-Dehydroquinate + phosphate  (cytosol)
   Genes: SKAG_RS07155
   MetaNetX MNXR1594

3. 3-dehydroquinate dehydratase, irreversible, EC 4.2.1.10
   3-Dehydroquinate -> 3-Dehydroshikimate + H2O  (cytosol)
   Genes: SKAG_RS15525
   MetaNetX MNXR55233

4. shikimate dehydrogenase, EC 1.1.1.25
   3-Dehydroshikimate + H+ + NADPH <-> NADP+ + Shikimate  (cytosol)
   Genes: SKAG_RS08130
   MetaNetX MNXR55917

5. shikimate kinase, EC 2.7.1.71
   ATP + Shikimate -> ADP + H+ + Shikimate 5-phosphate  (cytosol)
   Genes: 553590.4.626_1.peg
   MetaNetX MNXR4842

6. 3-phosphoshikimate 1-carboxyvinyltransferase, EC 2.5.1.19
   Phosphoenolpyruvate + Shikimate 5-phosphate <-> 5-O-(1-Carboxyvinyl)-3-phosphoshikimate + phosphate  (cytosol)
   Genes: 553590.4.485_6.peg
   MetaNetX MNXR4464

7. chorismate synthase, EC 4.2.3.5
   5-O-(1-Carboxyvinyl)-3-phosphoshikimate -> chorismate + phosphate  (cytosol)
   Genes: 553590.4.487_9.peg
   MetaNetX MNXR1160

8. chorismate mutase, EC 5.4.99.5
   chorismate -> Prephenate  (cytosol)
   Genes: 553590.4.1958_10.peg
   MetaNetX MNXR1159

9. L-arogenate:2-oxoglutarate aminotransferase, EC 2.6.1.57
   L-Arogenate + Oxaloacetate <-> L-aspartate + Prephenate  (cytosol)
   Genes: 553590.4.1462_17.peg or 553590.4.1553_21.peg or 553590.4.2759_21.peg
   MetaNetX MNXR8691

10. prephenate dehydratase, EC 4.2.1.51
   H+ + Prephenate -> CO2 + H2O + keto-phenylpyruvate  (cytosol)
   Genes: 553590.4.1531_13.peg
   MetaNetX MNXR4404

11. Phenylalanine Transaminase, EC 2.6.1.1, 2.6.1.42, 2.6.1.5, 2.6.1.57, 2.6.1.58, 2.6.1.9
   2-Oxoglutarate + L-phenylalanine <-> L-glutamate + keto-phenylpyruvate  (cytosol)
   Genes: 553590.4.1462_17.peg or 553590.4.1553_21.peg or 553590.4.2759_21.peg
   Rhea 25155; KEGG R00694; MetaNetX MNXR102631

Subsystem: Phenylalanine metabolism